One subsystem of AGORA2 Mycobacterium abscessus 6G 0212, a genome-scale metabolic model of Mycobacterium abscessus 6G 0212, version 2.01: 9 reactions and 14 genes.
Reactions are grouped by the subsystem they have in other AGORA2 strains.

- L-alanine + H2O + NAD+ => H+ + NADH + Ammonium + Pyruvate in the cytoplasm. L-alanine dehydrogenase (EC 1.4.1.1), encoded by 1001739.3.3159.peg.
- 2-methyl-3-oxopropanoate + L-alanine <=> (S)-3-aminoisobutyric acid + Pyruvate in the cytoplasm. ala-L[c]:3-oxopropanoate aminotransferase (EC 2.6.1.18), encoded by HJ90_RS08265. MetaNetX MNXR6030.
- L-alanine <=> D-alanine in the cytoplasm. Alanine Racemase (EC 5.1.1.1), encoded by 1001739.3.3813.peg. Rhea 20252; KEGG R00401; MetaNetX MNXR95693.
- 2 D-alanine + ATP => ADP + D-Alanyl-D-alanine + H+ + phosphate in the cytoplasm. D-alanine--D-alanine ligase (EC 6.3.2.4), no gene assigned. MetaNetX MNXR614.
- N(omega)-(L-Arginino)succinate <=> L-arginine + Fumarate in the cytoplasm. Argininosuccinate Lyase (EC 4.3.2.1), encoded by 1001739.3.2395_26.peg or 1001739.3.658_25.peg. Rhea 24023; KEGG R01086; MetaNetX MNXR95948.
- L-aspartate + ATP + L-citrulline => AMP + N(omega)-(L-Arginino)succinate + H+ + Diphosphate in the cytoplasm. Argininosuccinate Synthase (EC 6.3.4.5), encoded by 1001739.3.2394_23.peg. Rhea 10935; KEGG R01954; MetaNetX MNXR95949.
- L-aspartate + ATP + L-glutamine + H2O => AMP + L-asparagine + L-glutamate + H+ + Diphosphate in the cytoplasm. Asparagine Synthase (Glutamine-Hydrolysing) (EC 6.3.5.4), encoded by 1001739.3.2008_11.peg. Rhea 12231; KEGG R00578; MetaNetX MNXR96059.
- L-asparagine + H2O => L-aspartate + Ammonium in the cytoplasm. L-Asparagine Amidohydrolase / Cyanoamino Acid Metabolism / Nitrogen Metabolism Ec:3.5.1.1 Ec:3.5.1.38, encoded by 1001739.3.2752_15.peg. MetaNetX MNXR81754.
- 2-Oxoglutarate + L-aspartate <=> L-glutamate + Oxaloacetate in the cytoplasm. Aspartate Transaminase (EC 2.6.1.1), encoded by 1001739.3.154.peg or 1001739.3.3456.peg or 1001739.3.3656.peg or 1001739.3.4379.peg or 1001739.3.783.peg or 1001739.3.816.peg. Rhea 21827; KEGG R00355; MetaNetX MNXR96079.

Genes: 1001739.3.3159.peg, 1001739.3.3813.peg, 1001739.3.2395_26.peg, 1001739.3.658_25.peg, 1001739.3.2394_23.peg, 1001739.3.2008_11.peg, 1001739.3.154.peg, 1001739.3.3456.peg, 1001739.3.3656.peg, 1001739.3.4379.peg, 1001739.3.783.peg, 1001739.3.816.peg, HJ90_RS08265, 1001739.3.2752_15.peg

Subsystem: Alanine and aspartate metabolism